One subsystem of AGORA2 Escherichia coli B093, a genome-scale metabolic model of Escherichia coli B093, version 2.01: 17 reactions and 33 genes.

- 2-Hydroxybutyrate + Nicotinamide adenine dinucleotide <=> 2-Oxobutanoate + proton + Nicotinamide adenine dinucleotide - reduced in the cytosol. 2-Hydroxybutyrate:NAD+ Oxidoreductase (EC 1.1.1.27), encoded by ESNG_RS11780.
- 2-Oxobutanoate + Coenzyme A => Formate + Propanoyl-CoA in the cytosol. 2-Oxobutanoate formate lyase (EC 2.3.1.54), encoded by (ESNG_RS26560 or ESNG_RS16390 or ESNG_RS02910 or ESNG_RS23095 or ESNG_RS07060) or ESNG_RS23095.
- Water + Oxaloacetate + Propanoyl-CoA => 2-methylcitrate(3-) + Coenzyme A + proton in the cytosol. 2-Methylcitrate Synthase (EC 2.3.3.5), encoded by (ESNG_RS04930 or WP_001285908.1) or ESNG_RS01055.
- 2-methylcitrate(3-) => (Z)-but-2-ene-1,2,3-tricarboxylate + Water in the cytosol. 2-methylcitrate dehydratase (EC 4.2.1.79), encoded by ESNG_RS04925 or WP_001275889.1.
- (Z)-but-2-ene-1,2,3-tricarboxylate + Water => (2S,3R)-3-hydroxybutane-1,2,3-tricarboxylate in the cytosol. 2-methylisocitrate dehydratase (EC 4.2.1.99), no gene assigned.
- (2S,3R)-3-hydroxybutane-1,2,3-tricarboxylate <=> Pyruvate + Succinate in the cytosol. methylisocitrate lyase (EC 4.1.3.30), encoded by ESNG_RS04935 or WP_000052211.1.
- Malonyl-CoA + Pyruvate <=> Acetyl-CoA + Oxaloacetate in the cytosol. Malonyl CoA pyruvate carboxytransferase, encoded by ESNG_RS17865.
- (S)-methylmalonyl-CoA(5-) + Pyruvate <=> Oxaloacetate + Propanoyl-CoA in the cytosol. S 2 Methyl 3 oxopropanoyl CoA pyruvate carboxyltransferase, encoded by ESNG_RS17865.
- choloyl-CoA(4-) + Propanoyl-CoA <=> 3alpha,7alpha,12alpha-trihydroxy-24-oxo-5beta-cholestan-26-oyl-CoA(4-) + Coenzyme A in the cytosol. Propanoyl-CoA:acetyl-CoA C-acyltransferase, encoded by WP_024179521.1 or ESNG_RS02320.
- hydrogenphosphate + Propanoyl-CoA => Coenzyme A + Propanoyl phosphate in the cytosol. Phosphate acetyltransferase (EC 2.3.1.8), encoded by ESNG_RS12465 or WP_000583006.1.
- ADP + Propanoyl phosphate <=> ATP + Propionate in the cytosol. Propionate kinase (EC 2.7.2.1), encoded by (ESNG_RS23100 or ESNG_RS12460 or WP_000095707.1) or ESNG_RS23100 or ESNG_RS23100.
- ATP + Coenzyme A + Propionate => ADP + hydrogenphosphate + Propanoyl-CoA in the cytosol. Acetate Coenzyme A Ligase (ADP-Forming) (EC 6.2.1.13), encoded by (WP_000078218.1 or ESNG_RS14850) and (ESNG_RS04920 or WP_000010234.1).
- ATP + Coenzyme A + Propionate => AMP + Propanoyl-CoA + Diphosphate in the cytosol. Acetyl Coenzyme A Synthase (Propionate) (EC 6.2.1.17), encoded by WP_000010234.1 or ESNG_RS04920.
- 3-hydroxypropionate + Nicotinamide adenine dinucleotide <=> proton + 3-oxopropanoate + Nicotinamide adenine dinucleotide - reduced in the cytosol. 3-Hydroxypropionate Dehydrogenase (EC 1.1.1.59), encoded by ESNG_RS04830.
- Coenzyme A + 3-oxopropanoate + Nicotinamide adenine dinucleotide phosphate <=> proton + Malonyl-CoA + Nicotinamide adenine dinucleotide phosphate - reduced in the cytosol. 3-Oxopropanoate:NADP+ oxidoreductase (decarboxylating, CoA-acetylating), encoded by WP_001289165.1 or WP_000799946.1 or ESNG_RS13425.
- Acetoacetate + ATP + Coenzyme A => Acetoacetyl-CoA + AMP + Diphosphate in the cytosol. Acetoacetyl Coenzyme A:Acetate Coa-Transferase (EC 6.2.1.16), encoded by unknown gene and (WP_032142809.1 or ESNG_RS16085).
- Succinyl-CoA <=> (R)-methylmalonyl-CoA(5-) in the cytosol. Methylmalonyl-CoA mutase (EC 5.4.99.2), encoded by WP_000073261.1 or ESNG_RS19085.

Genes: ESNG_RS11780, ESNG_RS04830, WP_032142809.1, ESNG_RS16085, WP_000078218.1, ESNG_RS14850, ESNG_RS04920, WP_000010234.1, ESNG_RS17865, ESNG_RS04925, WP_001275889.1, ESNG_RS04935, WP_000052211.1, ESNG_RS04930, WP_001285908.1, ESNG_RS01055, WP_000073261.1, ESNG_RS19085, WP_001289165.1, WP_000799946.1, ESNG_RS13425, ESNG_RS26560, ESNG_RS16390, ESNG_RS02910, ESNG_RS23095, ESNG_RS07060, ESNG_RS23100, ESNG_RS12460, WP_000095707.1, WP_024179521.1, ESNG_RS02320, ESNG_RS12465, WP_000583006.1

Subsystem: Propanoate metabolism